pyrimidine deoxyribonucleotides de novo biosynthesis II in an organism or community that the file does not name
Subsystem of 2_gapfilling_blastp (AuReMe/MeneVal), a genome-scale metabolic model of an organism or community that the file does not name. It holds 7 reactions and 10 genes.

reaction | equation | compartment | EC | gene rule | PMID
Anaerobic ribonucleoside-triphosphate reductase | formate + CTP + H+ -> dCTP + CO2 + H2O | cytosol | - | c5337 | -
Deoxycytidine triphosphate deaminase | H+ + dCTP + H2O -> ammonium + dUTP | cytosol | - | c2592 | -
Deoxyuridine 5'-triphosphate nucleotidohydrolase | dUTP + H2O -> H+ + dUMP + diphosphate | cytosol | - | c4464 | -
Thymidylate synthase | a 5,10-methylenetetrahydrofolate + dUMP -> dTMP + a 7,8-dihydrofolate | cytosol | - | (c3422) or (c4795) | -
Thymidylate kinase | ATP + dTMP -> ADP + dTDP | cytosol | - | (c1370) or (c1309) or (c1348) or (c1369) | -
Nucleoside diphosphate kinase | dTDP + ATP -> dTTP + ADP | cytosol | - | c3041 | -
Anaerobic ribonucleoside-triphosphate reductase | H+ + formate + UTP -> CO2 + dUTP + H2O | cytosol | - | c5337 | -

Genes: c2592, c3041, c1370, c1309, c1348, c1369, c4464, c5337, c3422, c4795